Polycyclic aromatic hydrocarbon degradation - Vreelandella aquamarina SCSIO 43005
KEGG pathway hmd00624
Organism: Vreelandella aquamarina SCSIO 43005 (Prokaryotes > Bacteria > other Gammaproteobacteria > Vreelandella)
Projected from a reference pathway through KEGG orthologs, so not all of it need apply to this organism.
Class: Metabolism > Xenobiotics biodegradation and metabolism

Phthalate degradation, phthalate => protocatechuate (module M00623, complete in this genome):
1. Phthalate => cis-4,5-Dihydroxycyclohexa-1(6),2-diene-1,2-dicarboxylate. Phthalate + Oxygen + NADH + H+ <=> cis-4,5-Dihydroxycyclohexa-1(6),2-diene-1,2-dicarboxylate + NAD+ (R03630, EC 1.14.12.7). Catalysed by phthalate 4,5-dioxygenase: CTT34_16730; phthalate 4,5-dioxygenase reductase component: CTT34_16670.
2. cis-4,5-Dihydroxycyclohexa-1(6),2-diene-1,2-dicarboxylate => 4,5-Dihydroxyphthalate. cis-4,5-Dihydroxycyclohexa-1(6),2-diene-1,2-dicarboxylate + NAD+ <=> 4,5-Dihydroxyphthalate + NADH + H+ (R05275, EC 1.3.1.64). Catalysed by phthalate 4,5-cis-dihydrodiol dehydrogenase: CTT34_16675.
3. 4,5-Dihydroxyphthalate => 3,4-Dihydroxybenzoate. 4,5-Dihydroxyphthalate <=> 3,4-Dihydroxybenzoate + CO2 (R01635, EC 4.1.1.55). Catalysed by 4,5-dihydroxyphthalate decarboxylase: CTT34_16725.

Further reactions:
3,4-Dihydroxybenzoate => 3-Carboxy-cis,cis-muconate. 3,4-Dihydroxybenzoate + Oxygen <=> 3-Carboxy-cis,cis-muconate (R01631, EC 1.13.11.3). Catalysed by protocatechuate 3,4-dioxygenase, alpha subunit: pcaG (CTT34_17635); protocatechuate 3,4-dioxygenase, beta subunit: pcaH (CTT34_17640).
4-Hydroxyphthalate => 3-Hydroxybenzoate. 4-Hydroxyphthalate <=> 3-Hydroxybenzoate + CO2 (R05375, EC 4.1.1.55). Catalysed by 4,5-dihydroxyphthalate decarboxylase: CTT34_16725.

Modules complete in this genome:
Phthalate degradation, phthalate => protocatechuate (M00623)
